One subsystem of 28131.7 (emmamglass/PATHGENN), a genome-scale metabolic model of Prevotella intermedia: 8 reactions and 10 genes.
The model file names no subsystems; reactions are grouped by the subsystem or pathway that their identifiers have in BiGG, VMH, KEGG or MetaCyc, so a group may be only a fragment of its pathway.
The model names genes by KEGG entries, such as sanc:SANR_1628. These are probably homologs, not this organism's own genes.

reaction | equation | compartment | EC | gene rule | PMID
N-Succinyl-LL-2,6-diaminoheptanedioate amidohydrolase | N-Succinyl-L-2,6-diaminopimelate + H2O <-> Succinate + LL-2,6-Diaminopimelate | cytosol | 3.5.1.18 | sanc:SANR_1628 or siu:SII_1439 | -
N6-(L-1,3-Dicarboxypropyl)-L-Lysine:Nad+ Oxidoreductase (L-Lysine-Forming) | Saccharopine + H2O + NAD <-> L-Lysine + NADH + 2-Oxoglutarate + H+ | cytosol | 1.5.1.7 | pit:PIN17_A1064 | -
2-Aminoadipic Aminotransferase | L-2-Aminoadipate + 2-Oxoglutarate <-> 2-Oxoadipate + L-Glutamate | cytosol | 2.6.1.39 | aar:Acear_1500 | -
(S)-2,3,4,5-tetrahydropyridine-2,6-dicarboxylate:NAD(P)+ oxidoreductase | tetrahydrodipicolinate + NAD <-> Dihydrodipicolinate + NADH + H+ | cytosol | 1.3.1.26 | pit:PIN17_A0498 | -
(S)-2,3,4,5-tetrahydropyridine-2,6-dicarboxylate:NAD(P)+ oxidoreductase | NADP + tetrahydrodipicolinate <-> NADPH + H+ + Dihydrodipicolinate | cytosol | 1.3.1.26 | pit:PIN17_A0498 | -
Udp-N-Acetylmuramoyl-L-Alanyl-D-Glutamate:(L)-Meso-2,6-Diaminoheptanedioate Gamma-Ligase (Adp-Forming) | meso-2,6-Diaminopimelate + UDP-N-acetylmuramoyl-L-alanyl-D-glutamate + ATP -> UDP-N-acetylmuramoyl-L-alanyl-D-gamma-glutamyl-meso-2-6-diaminopimelate + ADP + Phosphate + H+ | cytosol | 6.3.2.13 | pit:PIN17_A0319 | -
UDP-N-acetylmuramoyl-L-alanyl-D-glutamyl-meso-2,6-diaminopimeloyl-D-alanyl-D-alanine synthetase | UDP-N-acetylmuramoyl-L-alanyl-D-gamma-glutamyl-meso-2-6-diaminopimelate + ATP + Ala-Ala <-> UDP-N-acetylmuramoyl-L-alanyl-D-glutamyl-6-carboxy-L-lysyl-D-alanyl- D-alanine + ADP + Phosphate + H+ | cytosol | 6.3.2.10, 6.3.2.15 | hmo:HM1_1592 or pit:PIN17_A0460 or thu:AC731_011185 | -
meso-2,6-diaminoheptanedioate:NADP+ oxidoreductase (deaminating) | H2O + NADP + meso-2,6-Diaminopimelate <-> L-2-Amino-6-oxopimelate + NADPH + NH3 + H+ | cytosol | 1.4.1.16 | pit:PIN17_A1039 | -

Genes: sanc:SANR_1628, siu:SII_1439, pit:PIN17_A1064, hmo:HM1_1592, pit:PIN17_A0460, thu:AC731_011185, pit:PIN17_A0498, aar:Acear_1500, pit:PIN17_A0319, pit:PIN17_A1039

Subsystem: Lysine biosynthesis